alanine biosynthesis II in an organism or community that the file does not name
Subsystem of PlantCoreMetabolism v1.3.0 (AnyaLindstromBattle/Thesis), a genome-scale metabolic model of an organism or community that the file does not name. It holds 3 reactions.

reaction | equation | compartment | EC | gene rule | PMID
ALANINE_AMINOTRANSFERASE_RXN_m: ALANINE-AMINOTRANSFERASE-RXN:Alanine aminotransferase | 2-KETOGLUTARATE + L-ALPHA-ALANINE ⇌ L-Glutamate + Pyruvate | mitochondrion | 2.6.1.2 | - | -
ALANINE_AMINOTRANSFERASE_RXN_x: ALANINE-AMINOTRANSFERASE-RXN:Alanine aminotransferase | 2-KETOGLUTARATE + L-ALPHA-ALANINE ⇌ Pyruvate + L-Glutamate | peroxisome | 2.6.1.2 | - | -
ALANINE_AMINOTRANSFERASE_RXN_c: ALANINE-AMINOTRANSFERASE-RXN:Alanine aminotransferase | L-ALPHA-ALANINE + 2-KETOGLUTARATE ⇌ L-Glutamate + Pyruvate | cytoplasm | 2.6.1.2 | - | -